Glyoxylate Metabolism in an organism or community that the file does not name
Subsystem of TgondiiRH (maureencarey/paradigm), a genome-scale metabolic model of an organism or community that the file does not name. It holds 4 reactions.
The model file names no subsystems; reactions are grouped by the subsystem or pathway that their identifiers have in BiGG, VMH, KEGG or MetaCyc, so a group may be only a fragment of its pathway.

reaction | equation | compartment | EC | gene rule | PMID
GLYCLTDy: Glycolate dehydrogenase (NADP) | Glyoxylate + H+ + Nicotinamide adenine dinucleotide phosphate - reduced -> Glycolate + Nicotinamide adenine dinucleotide phosphate | cytoplasm | 1.1.1.79 | - | -
GLYCLTDx: Glycolate dehydrogenase (NAD) | Glyoxylate + H+ + Nicotinamide adenine dinucleotide - reduced -> Glycolate + Nicotinamide adenine dinucleotide | cytoplasm | 1.1.1.29, 1.1.1.26, 1.1.1.79 | - | -
ICL_1: Isocitrate lyase | Isocitrate -> Glyoxylate + Succinate | mitochondrion | 4.1.3.1 | - | -
GLXCL: Glyoxalate carboligase | 2 Glyoxylate + H+ -> 2-Hydroxy-3-oxopropanoate + CO2 | cytoplasm | 4.1.1.47 | - | -